Transport, Inner Membrane in an organism or community that the file does not name (part 1 of 2)
Subsystem of 997 (emmaatlls/git_repository_emma), a genome-scale metabolic model of an organism or community that the file does not name. It holds 272 reactions and 274 genes.
The model file names no subsystems; reactions are grouped by the subsystem or pathway that their identifiers have in BiGG, VMH, KEGG or MetaCyc, so a group may be only a fragment of its pathway.

reaction | equation | compartment | EC | gene rule | PMID
1,2 diacylglycerol transport via flipping (periplasm to cytoplasm, n-C12:0) | 1,2-Diacyl-sn-glycerol (didodecanoyl, n-C12:0) [periplasm] -> 1,2-Diacyl-sn-glycerol (didodecanoyl, n-C12:0) [cytosol] | several | - | - | -
1,2 diacylglycerol transport via flipping (periplasm to cytoplasm, n-C14:0) | 1,2-Diacyl-sn-glycerol (ditetradecanoyl, n-C14:0) [periplasm] -> 1,2-Diacyl-sn-glycerol (ditetradecanoyl, n-C14:0) [cytosol] | several | - | - | -
1,2 diacylglycerol transport via flipping (periplasm to cytoplasm, n-C14:1) | 1,2-Diacyl-sn-glycerol (ditetradec-7-enoyl, n-C14:1) [periplasm] -> 1,2-Diacyl-sn-glycerol (ditetradec-7-enoyl, n-C14:1) [cytosol] | several | - | - | -
1,2 diacylglycerol transport via flipping (periplasm to cytoplasm, n-C16:0) | 1,2-Diacyl-sn-glycerol (dihexadecanoyl, n-C16:0) [periplasm] -> 1,2-Diacyl-sn-glycerol (dihexadecanoyl, n-C16:0) [cytosol] | several | - | - | -
1,2 diacylglycerol transport via flipping (periplasm to cytoplasm, n-C16:1) | 1,2-Diacyl-sn-glycerol (dihexadec-9-enoyl, n-C16:1) [periplasm] -> 1,2-Diacyl-sn-glycerol (dihexadec-9-enoyl, n-C16:1) [cytosol] | several | - | - | -
1,2 diacylglycerol transport via flipping (periplasm to cytoplasm, n-C18:0) | 1,2-Diacyl-sn-glycerol (dioctadecanoyl, n-C18:0) [periplasm] -> 1,2-Diacyl-sn-glycerol (dioctadecanoyl, n-C18:0) [cytosol] | several | - | - | -
1,2 diacylglycerol transport via flipping (periplasm to cytoplasm, n-C18:1) | 1,2-Diacyl-sn-glycerol (dioctadec-11-enoyl, n-C18:1) [periplasm] -> 1,2-Diacyl-sn-glycerol (dioctadec-11-enoyl, n-C18:1) [cytosol] | several | - | - | -
2 5 diketo D gluconate transport via proton symport  reversible  periplasm | 2,5-diketo-D-gluconate [periplasm] + H+ [periplasm] -> 2,5-diketo-D-gluconate [cytosol] + H+ [cytosol] | several | - | - | -
2-Acyl-sn-glycero-3-phosphoethanolamine (n-C16:0) transporter via facilitated diffusion (periplasm) | 2-Acyl-sn-glycero-3-phosphoethanolamine (n-C16:0) [periplasm] -> 2-Acyl-sn-glycero-3-phosphoethanolamine (n-C16:0) [cytosol] | several | - | HOBPFJ_00009 | -
2-Acyl-sn-glycero-3-phosphoethanolamine (n-C16:1) transporter via facilitated diffusion (periplasm) | 2-Acyl-sn-glycero-3-phosphoethanolamine (n-C16:1) [periplasm] -> 2-Acyl-sn-glycero-3-phosphoethanolamine (n-C16:1) [cytosol] | several | - | HOBPFJ_00009 | -
2-Acyl-sn-glycero-3-phosphoethanolamine (n-C18:0) transporter via facilitated diffusion (periplasm) | 2-Acyl-sn-glycero-3-phosphoethanolamine (n-C18:0) [periplasm] -> 2-Acyl-sn-glycero-3-phosphoethanolamine (n-C18:0) [cytosol] | several | - | HOBPFJ_00009 | -
2-Acyl-sn-glycero-3-phosphoethanolamine (n-C18:1) transporter via facilitated diffusion (periplasm) | 2-Acyl-sn-glycero-3-phosphoethanolamine (n-C18:1) [periplasm] -> 2-Acyl-sn-glycero-3-phosphoethanolamine (n-C18:1) [cytosol] | several | - | HOBPFJ_00009 | -
2-Acyl-sn-glycero-3-phosphoglycerol (n-C12:0) transporter via facilitated diffusion (periplasm) | 2-Acyl-sn-glycero-3-phosphoglycerol (n-C12:0) [periplasm] -> 2-Acyl-sn-glycero-3-phosphoglycerol (n-C12:0) [cytosol] | several | - | - | -
2-Acyl-sn-glycero-3-phosphoglycerol (n-C14:0) transporter via facilitated diffusion (periplasm) | 2-Acyl-sn-glycero-3-phosphoglycerol (n-C14:0) [periplasm] -> 2-Acyl-sn-glycero-3-phosphoglycerol (n-C14:0) [cytosol] | several | - | - | -
2-Acyl-sn-glycero-3-phosphoglycerol (n-C14:1) transporter via facilitated diffusion (periplasm) | 2-Acyl-sn-glycero-3-phosphoglycerol (n-C14:1) [periplasm] -> 2-Acyl-sn-glycero-3-phosphoglycerol (n-C14:1) [cytosol] | several | - | - | -
2-Acyl-sn-glycero-3-phosphoglycerol (n-C16:0) transporter via facilitated diffusion (periplasm) | 2-Acyl-sn-glycero-3-phosphoglycerol (n-C16:0) [periplasm] -> 2-Acyl-sn-glycero-3-phosphoglycerol (n-C16:0) [cytosol] | several | - | HOBPFJ_00009 | -
2-Acyl-sn-glycero-3-phosphoglycerol (n-C16:1) transporter via facilitated diffusion (periplasm) | 2-Acyl-sn-glycero-3-phosphoglycerol (n-C16:1) [periplasm] -> 2-Acyl-sn-glycero-3-phosphoglycerol (n-C16:1) [cytosol] | several | - | HOBPFJ_00009 | -
2-Acyl-sn-glycero-3-phosphoglycerol (n-C18:0) transporter via facilitated diffusion (periplasm) | 2-Acyl-sn-glycero-3-phosphoglycerol (n-C18:0) [periplasm] -> 2-Acyl-sn-glycero-3-phosphoglycerol (n-C18:0) [cytosol] | several | - | HOBPFJ_00009 | -
2-Acyl-sn-glycero-3-phosphoglycerol (n-C18:1) transporter via facilitated diffusion (periplasm) | 2-Acyl-sn-glycero-3-phosphoglycerol (n-C18:1) [periplasm] -> 2-Acyl-sn-glycero-3-phosphoglycerol (n-C18:1) [cytosol] | several | - | HOBPFJ_00009 | -
2 ketogluconate transporter | 2-Dehydro-D-gluconate [periplasm] + H+ [periplasm] -> 2-Dehydro-D-gluconate [cytosol] + H+ [cytosol] | several | - | HOBPFJ_00726 | -
DHCINM transport via diffusion   periplasm | 3,4-Dihydroxy-trans-cinnamate [periplasm] <-> 3,4-Dihydroxy-trans-cinnamate [cytosol] | several | - | - | -
Na+/Isovalerate symport (periplasm) | 3-Methylbutanoic acid [periplasm] + Sodium [periplasm] -> 3-Methylbutanoic acid [cytosol] + Sodium [cytosol] | several | - | - | -
3OXOADPt LPAREN pp RPAREN | 3-Oxoadipate [periplasm] + H+ [periplasm] -> 3-Oxoadipate [cytosol] + H+ [cytosol] | several | - | HOBPFJ_05145 | -
3,4DHBZ1t LPAREN pp RPAREN | 3,4-Dihydroxybenzoate [periplasm] + H+ [periplasm] -> 3,4-Dihydroxybenzoate [cytosol] + H+ [cytosol] | several | - | HOBPFJ_05139 | -
4 hydroxyphenylacetate transport in via proton symport periplasm | 4 Hydroxyphenylacetic acid C8H8O3 [periplasm] + H+ [periplasm] -> 4 Hydroxyphenylacetic acid C8H8O3 [cytosol] + H+ [cytosol] | several | - | HOBPFJ_00164 | -
4 Oxopentanoate transport via Na symport | 4 Oxopentanoate [periplasm] + Sodium [periplasm] -> 4 Oxopentanoate [cytosol] + Sodium [cytosol] | several | - | HOBPFJ_05565 | -
4-aminobutyrate transport in via proton symport (periplasm) | 4-Aminobutanoate [periplasm] + H+ [periplasm] -> 4-Aminobutanoate [cytosol] + H+ [cytosol] | several | - | HOBPFJ_00455 | -
Acetoacetate transport via proton symport  (periplasm) | Acetoacetate [periplasm] + H+ [periplasm] -> Acetoacetate [cytosol] + H+ [cytosol] | several | - | HOBPFJ_04490 | -
N-Acetyl-D-glucosamine transport via PEP:Pyr PTS  (periplasm) | N-Acetyl-D-glucosamine [periplasm] + Phosphoenolpyruvate [cytosol] -> N-Acetyl-D-glucosamine 6-phosphate [cytosol] + Pyruvate [cytosol] | several | - | HOBPFJ_04676 or (HOBPFJ_03494 and HOBPFJ_04676) or (HOBPFJ_02670 and HOBPFJ_03494 and HOBPFJ_04676) | -
Citrate transport via sodium symport  periplasm | Cis-Aconitate [periplasm] + Sodium [periplasm] -> Cis-Aconitate [cytosol] + Sodium [cytosol] | several | - | HOBPFJ_05215 and HOBPFJ_05216 and HOBPFJ_05217 | -
Na+/Acetate symport (periplasm) | Acetate [periplasm] + Sodium [periplasm] -> Acetate [cytosol] + Sodium [cytosol] | several | - | HOBPFJ_05566 | -
Acetate transport in via proton symport | Acetate [periplasm] + 2 H+ [periplasm] -> Acetate [cytosol] + 2 H+ [cytosol] | several | - | HOBPFJ_02388 | -
Adenine transport via proton symport (reversible) (periplasm) | Adenine [periplasm] + H+ [periplasm] -> Adenine [cytosol] + H+ [cytosol] | several | - | HOBPFJ_02998 | -
AEP transport via ABC system periplasm | 2-Aminoethylphosphonate [periplasm] + ATP [cytosol] + H2O [cytosol] -> 2-Aminoethylphosphonate [cytosol] + ADP [cytosol] + H+ [cytosol] + Phosphate [cytosol] | several | - | HOBPFJ_00569 or (HOBPFJ_03484 and HOBPFJ_03485 and HOBPFJ_03486) | -
Autoinducer-2 ABC transporter | ATP [cytosol] + H2O [cytosol] + (2R,4S)-2-methyl-2,3,3,4-tetrahydroxytetrahydrofuran [periplasm] -> ADP [cytosol] + H+ [cytosol] + (2R,4S)-2-methyl-2,3,3,4-tetrahydroxytetrahydrofuran [cytosol] + Phosphate [cytosol] | several | - | HOBPFJ_01747 | -
2-oxoglutarate reversible transport via symport (periplasm) | 2-Oxoglutarate [periplasm] + H+ [periplasm] -> 2-Oxoglutarate [cytosol] + H+ [cytosol] | several | - | HOBPFJ_02602 | -
D-alanyl-D-alanine (DalaDala) transport via ABC system (periplasm) | D-Alanyl-D-alanine [periplasm] + ATP [cytosol] + H2O [cytosol] -> ADP [cytosol] + D-Alanyl-D-alanine [cytosol] + H+ [cytosol] + Phosphate [cytosol] | several | - | (HOBPFJ_05374 and HOBPFJ_05375) or (HOBPFJ_01432 and HOBPFJ_05373 and HOBPFJ_05375) or (HOBPFJ_05373 and HOBPFJ_05374 and HOBPFJ_05375) or (HOBPFJ_01429 and HOBPFJ_01432 and HOBPFJ_02268 and HOBPFJ_05375) or (HOBPFJ_04621 and HOBPFJ_04622 and HOBPFJ_04623 and HOBPFJ_04624 and HOBPFJ_04625) or (HOBPFJ_04621 and HOBPFJ_04622 and HOBPFJ_04623 and HOBPFJ_04624 and HOBPFJ_04627) or (HOBPFJ_04621 and HOBPFJ_04622 and HOBPFJ_04623 and HOBPFJ_04624 and HOBPFJ_04628) | -
Allantoin transport in via proton symport (periplasm) | Allantoin [periplasm] + H+ [periplasm] -> Allantoin [cytosol] + H+ [cytosol] | several | - | HOBPFJ_02170 or HOBPFJ_02316 | -
Ampicilin transport  periplasm | Ampicillin [periplasm] -> Ampicillin [cytosol] | several | - | - | -
Arsenite efflux via ATP hydrolysis (periplasm) | Arsenite [cytosol] + ATP [cytosol] + H2O [cytosol] -> ADP [cytosol] + Arsenite [periplasm] + H+ [cytosol] + Phosphate [cytosol] | several | 3.6.3.16 | HOBPFJ_00918 | -
Arsenate reversible transport via symport (periplasm) | Arsenate [periplasm] + H+ [periplasm] -> Arsenate [cytosol] + H+ [cytosol] | several | - | HOBPFJ_02461 or HOBPFJ_05136 | -
L-aspartate transport via ABC system (periplasm) | L-Aspartate [periplasm] + ATP [cytosol] + H2O [cytosol] -> ADP [cytosol] + L-Aspartate [cytosol] + H+ [cytosol] + Phosphate [cytosol] | several | 3.6.3.21 | HOBPFJ_03402 or HOBPFJ_04166 or (HOBPFJ_03402 and HOBPFJ_04166) or (HOBPFJ_04788 and HOBPFJ_04789 and HOBPFJ_04790 and HOBPFJ_04791) or (HOBPFJ_04917 and HOBPFJ_04918 and HOBPFJ_04919 and HOBPFJ_04920) | -
L-aspartate uptake via facillitated diffusion | L-Aspartate [periplasm] <-> L-Aspartate [cytosol] | several | - | - | -
L-aspartate transport in via proton symport (periplasm) | L-Aspartate [periplasm] + H+ [periplasm] -> L-Aspartate [cytosol] + H+ [cytosol] | several | - | HOBPFJ_03912 | -
Beta-alanine transport in via proton symport (periplasm) | Beta-Alanine [periplasm] + H+ [periplasm] -> Beta-Alanine [cytosol] + H+ [cytosol] | several | - | HOBPFJ_00155 or HOBPFJ_04098 | -
Bicarbonate transport via ABC system (periplasm) | ATP [cytosol] + H2O [cytosol] + Bicarbonate [periplasm] -> ADP [cytosol] + H+ [cytosol] + Bicarbonate [cytosol] + Phosphate [cytosol] | several | - | HOBPFJ_00218 | -
Transport of (r)-3-hydroxybutanoate [extraorganism-cytosol](passive) | (R)-3-Hydroxybutanoate [periplasm] + H+ [periplasm] -> (R)-3-Hydroxybutanoate [cytosol] + H+ [cytosol] | several | - | HOBPFJ_01402 | -
Butanesulfonate transport via ABC system (periplasm) | ATP [cytosol] + Butanesulfonate [periplasm] + H2O [cytosol] -> ADP [cytosol] + Butanesulfonate [cytosol] + H+ [cytosol] + Phosphate [cytosol] | several | - | HOBPFJ_00218 or HOBPFJ_00219 or (HOBPFJ_00218 and HOBPFJ_00219) or (HOBPFJ_00218 and HOBPFJ_03950) or (HOBPFJ_03949 and HOBPFJ_03950) or (HOBPFJ_03530 and HOBPFJ_03531 and HOBPFJ_03533) | -
Benzoate transport in via proton symport (periplasm) | Benzoate [periplasm] + H+ [periplasm] -> Benzoate [cytosol] + H+ [cytosol] | several | - | HOBPFJ_00153 | -
Benzoate transport in via proton symport  2H | Benzoate [periplasm] + 2 H+ [periplasm] -> Benzoate [cytosol] + 2 H+ [cytosol] | several | - | HOBPFJ_02388 | -
Catechol transport via diffusion   periplasm | Catechol [periplasm] <-> Catechol [cytosol] | several | - | - | -
Cadmium (Cd+2) transport out via proton antiport (periplasm) | Cadmium [cytosol] + H+ [periplasm] + Potassium [periplasm] -> Cadmium [periplasm] + H+ [cytosol] + Potassium [cytosol] | several | - | HOBPFJ_04021 | -
L-Cysteinylglycine (Cys-Gly) transport via ABC system (periplasm) | ATP [cytosol] + Cys Gly [periplasm] + H2O [cytosol] -> ADP [cytosol] + Cys Gly [cytosol] + H+ [cytosol] + Phosphate [cytosol] | several | - | (HOBPFJ_01432 and HOBPFJ_05373 and HOBPFJ_05375) or (HOBPFJ_01429 and HOBPFJ_01432 and HOBPFJ_02268 and HOBPFJ_05375) or (HOBPFJ_04621 and HOBPFJ_04622 and HOBPFJ_04623 and HOBPFJ_04624 and HOBPFJ_04625) or (HOBPFJ_04621 and HOBPFJ_04622 and HOBPFJ_04623 and HOBPFJ_04624 and HOBPFJ_04627) or (HOBPFJ_04621 and HOBPFJ_04622 and HOBPFJ_04623 and HOBPFJ_04624 and HOBPFJ_04628) | -
Cinnamic acid transport  diffusion  periplasm | Trans-Cinnamate [cytosol] <-> Trans-Cinnamate [periplasm] | several | - | - | -
Citrate transport via sodium symport  periplasm | Citrate [periplasm] + Sodium [periplasm] -> Citrate [cytosol] + Sodium [cytosol] | several | - | HOBPFJ_05215 and HOBPFJ_05216 and HOBPFJ_05217 | -
Citrate proton symport periplasm | Citrate [periplasm] + H+ [periplasm] -> Citrate [cytosol] + H+ [cytosol] | several | - | HOBPFJ_02012 or HOBPFJ_03922 or HOBPFJ_05255 | -
Chloramphenicol transport via diffusion  periplasm to cytosol | Chloramphenicol [periplasm] -> Chloramphenicol [cytosol] | several | - | - | -
CO2 transporter via diffusion (periplasm) | CO2 [periplasm] <-> CO2 [cytosol] | several | - | none (spontaneous) | -
Cobalt transport out via proton antiporter (periplasm) | Co2+ [cytosol] + H+ [periplasm] + Potassium [periplasm] -> Co2+ [periplasm] + H+ [cytosol] + Potassium [cytosol] | several | - | HOBPFJ_04021 | -
Conyferyl alcohol transport via diffusion   periplasm | Coniferol [periplasm] <-> Coniferol [cytosol] | several | - | - | -
L-carnitine transport via ABC system (periplasm) | ATP [cytosol] + L-Carnitine [periplasm] + H2O [cytosol] -> ADP [cytosol] + L-Carnitine [cytosol] + H+ [cytosol] + Phosphate [cytosol] | several | - | (HOBPFJ_04150 and HOBPFJ_04151) or (HOBPFJ_03344 and HOBPFJ_03352 and HOBPFJ_03353) or (HOBPFJ_04149 and HOBPFJ_04150 and HOBPFJ_04151) or (HOBPFJ_04615 and HOBPFJ_04616 and HOBPFJ_04617) or (HOBPFJ_04615 and HOBPFJ_04617 and HOBPFJ_04618) | -
L-carnitine outward transport (H+ antiport) | L-Carnitine [periplasm] + H+ [periplasm] -> L-Carnitine [cytosol] + H+ [cytosol] | several | - | HOBPFJ_01277 or HOBPFJ_03724 | -
Cretinine transport via proton symport  reversible  periplasm | Creatinine [periplasm] + H+ [periplasm] -> Creatinine [cytosol] + H+ [cytosol] | several | - | - | -
Crotonobetaine transport via ABC system (periplasm) | ATP [cytosol] + Crotonobetaine [periplasm] + H2O [cytosol] -> ADP [cytosol] + Crotonobetaine [cytosol] + H+ [cytosol] + Phosphate [cytosol] | several | - | (HOBPFJ_04150 and HOBPFJ_04151) or (HOBPFJ_04149 and HOBPFJ_04150 and HOBPFJ_04151) | -
Cronobetaine outward transport (H+ antiport) | Crotonobetaine [periplasm] + H+ [periplasm] <-> Crotonobetaine [cytosol] + H+ [cytosol] | several | - | HOBPFJ_01277 or HOBPFJ_03724 | -
Copper transport via ABC system (periplasm) | ATP [cytosol] + Copper [periplasm] + H2O [cytosol] -> ADP [cytosol] + Copper [cytosol] + H+ [cytosol] + Phosphate [cytosol] | several | 3.6.3.4 | HOBPFJ_02228 | -
Cyanate transport via proton symport  periplasm | Hydrogen cyanide [periplasm] + H+ [periplasm] -> Hydrogen cyanide [cytosol] + H+ [cytosol] | several | - | HOBPFJ_04013 or HOBPFJ_04794 | -
D-alanine transport via ABC peptide transporter | D-Alanine [periplasm] + ATP [cytosol] + H2O [cytosol] -> ADP [cytosol] + D-Alanine [cytosol] + H+ [cytosol] + Phosphate [cytosol] | several | - | HOBPFJ_04355 and HOBPFJ_04356 and HOBPFJ_04357 and HOBPFJ_04358 and HOBPFJ_04359 | -
D-alanine transport in via proton symport (periplasm) | D-Alanine [periplasm] + H+ [periplasm] -> D-Alanine [cytosol] + H+ [cytosol] | several | - | HOBPFJ_00155 | -
1-deoxy-d-xyluose transport | 1-deoxy-D-xylulose [periplasm] + H+ [periplasm] -> 1-deoxy-D-xylulose [cytosol] + H+ [cytosol] | several | - | - | -
D-lactate transport via proton symport (periplasm) | H+ [periplasm] + D-Lactate [periplasm] -> H+ [cytosol] + D-Lactate [cytosol] | several | - | HOBPFJ_02936 | -
Ethanolamine transport in via proton symport | Ethanolamine [periplasm] + H+ [periplasm] -> Ethanolamine [cytosol] + H+ [cytosol] | several | - | HOBPFJ_03081 | -
Ethanesulfonate transport via ABC system (periplasm) | ATP [cytosol] + Ethanesulfonate [periplasm] + H2O [cytosol] -> ADP [cytosol] + Ethanesulfonate [cytosol] + H+ [cytosol] + Phosphate [cytosol] | several | - | HOBPFJ_00218 or HOBPFJ_00219 or (HOBPFJ_00218 and HOBPFJ_03950) or (HOBPFJ_03949 and HOBPFJ_03950) or (HOBPFJ_03530 and HOBPFJ_03531 and HOBPFJ_03533) | -
Ethanol reversible transport via diffusion (periplasm) | Ethanol [periplasm] <-> Ethanol [cytosol] | several | - | none (spontaneous) | -
Fatty-acid--CoA ligase (butanoate transport via vectoral Co-A coupling) | ATP [cytosol] + Butyrate (n-C4:0) [periplasm] + CoA [cytosol] + H+ [periplasm] -> AMP [cytosol] + Butanoyl-CoA [cytosol] + H+ [cytosol] + Diphosphate [cytosol] | several | - | - | -
Fatty-acid--CoA ligase (pentanoate / valerate transport via vectoral Co-A coupling) | ATP [cytosol] + CoA [cytosol] + H+ [periplasm] + Pentanoate [periplasm] -> AMP [cytosol] + H+ [cytosol] + Diphosphate [cytosol] + Pentanoyl-CoA [cytosol] | several | - | HOBPFJ_01256 or HOBPFJ_02487 or HOBPFJ_02488 | -
Formaldehyde transport via diffusion (periplasm) | Formaldehyde [periplasm] <-> Formaldehyde [cytosol] | several | - | none (spontaneous) | -
Ferribactin  ABC system  cytoplasm to periplasm | ATP [cytosol] + Ferribactin Pputida KT2440 specific [cytosol] + H2O [cytosol] -> ADP [cytosol] + Ferribactin Pputida KT2440 specific [periplasm] + H+ [cytosol] + Phosphate [cytosol] | several | - | HOBPFJ_01493 | -
Iron (III) transport via ABC system (GTP) (periplasm) | Iron (Fe3+) [periplasm] + GTP [cytosol] + H2O [cytosol] -> Iron (Fe3+) [cytosol] + GDP [cytosol] + H+ [cytosol] + Phosphate [cytosol] | several | - | HOBPFJ_04522 | -
Enterochelin transport (secretion) | Enterochelin [cytosol] + H+ [periplasm] -> Enterochelin [periplasm] + H+ [cytosol] | several | - | HOBPFJ_02993 | -
Formamide transport | Formamide [cytosol] <-> Formamide [periplasm] | several | - | - | -
Fructose transport via PEP:Pyr PTS (f6p generating) (periplasm) | D-Fructose [periplasm] + Phosphoenolpyruvate [cytosol] -> D-Fructose 6-phosphate [cytosol] + Pyruvate [cytosol] | several | - | HOBPFJ_04676 or (HOBPFJ_03494 and HOBPFJ_04676) | -
D-fructose transport via PEP:Pyr PTS (periplasm) | D-Fructose [periplasm] + Phosphoenolpyruvate [cytosol] -> D-Fructose 1-phosphate [cytosol] + Pyruvate [cytosol] | several | - | HOBPFJ_04676 or (HOBPFJ_03494 and HOBPFJ_04676) or (HOBPFJ_04601 and HOBPFJ_04603) | -
Fumarate transport via proton symport (2 H) (periplasm) | Fumarate [periplasm] + 2 H+ [periplasm] -> Fumarate [cytosol] + 2 H+ [cytosol] | several | - | HOBPFJ_02388 | -
Succinate:fumarate antiporter (periplasm) | Fumarate [periplasm] + Succinate [cytosol] <-> Fumarate [cytosol] + Succinate [periplasm] | several | - | - | -
Succinate transport via diffusion in (periplasm) | Succinate [periplasm] <-> Succinate [cytosol] | several | - | - | -
Succinate:malate antiporter (periplasm) | L-Malate [periplasm] + Succinate [cytosol] <-> L-Malate [cytosol] + Succinate [periplasm] | several | - | - | -
Succinate transport via proton symport (2 H) (periplasm) | 2 H+ [periplasm] + Succinate [periplasm] -> 2 H+ [cytosol] + Succinate [cytosol] | several | - | HOBPFJ_01332 or HOBPFJ_02388 | -
Sn-glycerol-3-phosphocholine transport via ABC system (periplasm) | ATP [cytosol] + Sn-Glycero-3-phosphocholine [periplasm] + H2O [cytosol] -> ADP [cytosol] + Sn-Glycero-3-phosphocholine [cytosol] + H+ [cytosol] + Phosphate [cytosol] | several | - | HOBPFJ_00531 or HOBPFJ_00569 or HOBPFJ_00749 | -
Sn-glycerol-3-phosphoethanolamine transport via ABC system (periplasm) | ATP [cytosol] + Sn-Glycero-3-phosphoethanolamine [periplasm] + H2O [cytosol] -> ADP [cytosol] + Sn-Glycero-3-phosphoethanolamine [cytosol] + H+ [cytosol] + Phosphate [cytosol] | several | - | HOBPFJ_00531 or HOBPFJ_00569 or HOBPFJ_00749 | -
Sn-glycerol-3-phosphoglycerol transport via ABC system (periplasm) | ATP [cytosol] + Glycerophosphoglycerol [periplasm] + H2O [cytosol] -> ADP [cytosol] + Glycerophosphoglycerol [cytosol] + H+ [cytosol] + Phosphate [cytosol] | several | - | HOBPFJ_00531 or HOBPFJ_00569 or HOBPFJ_00749 | -
Sn-glycerol-3-phosphoethanolamine transport via ABC system (periplasm) | ATP [cytosol] + Sn-Glycero-3-phospho-1-inositol [periplasm] + H2O [cytosol] -> ADP [cytosol] + Sn-Glycero-3-phospho-1-inositol [cytosol] + H+ [cytosol] + Phosphate [cytosol] | several | - | HOBPFJ_00531 or HOBPFJ_00569 or HOBPFJ_00749 | -
D-galactonate transport via proton symport (periplasm) | D-Galactonate [periplasm] + H+ [periplasm] -> D-Galactonate [cytosol] + H+ [cytosol] | several | - | HOBPFJ_03851 | -
D-galactarte transport via proton symport, reversible (periplasm) | D-Galactarate [periplasm] + H+ [periplasm] -> D-Galactarate [cytosol] + H+ [cytosol] | several | - | HOBPFJ_01910 or HOBPFJ_04652 | -
D-galacturonate transport via proton symport, reversible (periplasm) | D-Galacturonate [periplasm] + H+ [periplasm] -> D-Galacturonate [cytosol] + H+ [cytosol] | several | - | HOBPFJ_01275 or HOBPFJ_03006 or HOBPFJ_05129 or (HOBPFJ_00321 and HOBPFJ_00322 and HOBPFJ_00323) | -
D-galactose transport via ABC system (periplasm) | ATP [cytosol] + D-Galactose [periplasm] + H2O [cytosol] -> ADP [cytosol] + D-Galactose [cytosol] + H+ [cytosol] + Phosphate [cytosol] | several | 3.6.3.17 | HOBPFJ_00620 or HOBPFJ_01747 or (HOBPFJ_00620 and HOBPFJ_00621) or (HOBPFJ_00620 and HOBPFJ_01747) | -
D-gluconate transport via proton symport, reversible (periplasm) | D-Gluconate [periplasm] + H+ [periplasm] -> D-Gluconate [cytosol] + H+ [cytosol] | several | - | HOBPFJ_02473 | -
D-glucarate transport via proton symport, reversible (periplasm) | D-Glucarate [periplasm] + H+ [periplasm] -> D-Glucarate [cytosol] + H+ [cytosol] | several | - | HOBPFJ_01910 or HOBPFJ_04652 | -
D-glucuronate transport via proton symport, reversible (periplasm) | D-Glucuronate [periplasm] + H+ [periplasm] -> D-Glucuronate [cytosol] + H+ [cytosol] | several | - | HOBPFJ_01275 or HOBPFJ_03006 or HOBPFJ_05129 or (HOBPFJ_00321 and HOBPFJ_00322 and HOBPFJ_00323) | -
D-glucose transport via ABC system (periplasm) | ATP [cytosol] + D-Glucose [periplasm] + H2O [cytosol] -> ADP [cytosol] + D-Glucose [cytosol] + H+ [cytosol] + Phosphate [cytosol] | several | 3.6.3.17 | HOBPFJ_00620 or (HOBPFJ_00620 and HOBPFJ_00621) or (HOBPFJ_02500 and HOBPFJ_02501 and HOBPFJ_02502 and HOBPFJ_02503) | -
D-glucose transport via PEP:Pyr PTS (periplasm) | D-Glucose [periplasm] + Phosphoenolpyruvate [cytosol] -> D-Glucose 6-phosphate [cytosol] + Pyruvate [cytosol] | several | - | HOBPFJ_04676 or (HOBPFJ_03494 and HOBPFJ_04676) | -
D-glucose transport in via proton symport (periplasm) | D-Glucose [periplasm] + H+ [periplasm] -> D-Glucose [cytosol] + H+ [cytosol] | several | - | HOBPFJ_02479 | -
L-glutamine transport via ABC system (periplasm) | ATP [cytosol] + L-Glutamine [periplasm] + H2O [cytosol] -> ADP [cytosol] + L-Glutamine [cytosol] + H+ [cytosol] + Phosphate [cytosol] | several | 3.6.3.21 | (HOBPFJ_00167 and HOBPFJ_00168) or (HOBPFJ_00168 and HOBPFJ_04165) or (HOBPFJ_00168 and HOBPFJ_01413 and HOBPFJ_04163) or (HOBPFJ_00168 and HOBPFJ_04163 and HOBPFJ_04165) | -
Glutarate reversible transport via symport  periplasm | Glutarate [periplasm] + H+ [periplasm] -> Glutarate [cytosol] + H+ [cytosol] | several | - | HOBPFJ_02602 | -
L-glutamate transport via ABC system (periplasm) | ATP [cytosol] + L-Glutamate [periplasm] + H2O [cytosol] -> ADP [cytosol] + L-Glutamate [cytosol] + H+ [cytosol] + Phosphate [cytosol] | several | 3.6.3.21 | HOBPFJ_03402 or HOBPFJ_04166 or (HOBPFJ_03402 and HOBPFJ_04166) or (HOBPFJ_04788 and HOBPFJ_04789 and HOBPFJ_04790 and HOBPFJ_04791) or (HOBPFJ_04917 and HOBPFJ_04918 and HOBPFJ_04919 and HOBPFJ_04920) | -
L-glutamate transport via proton symport, reversible (periplasm) | L-Glutamate [periplasm] + H+ [periplasm] -> L-Glutamate [cytosol] + H+ [cytosol] | several | - | HOBPFJ_03912 | -
Glyceraldehyde facilitated diffusion (periplasm) | D-Glyceraldehyde [periplasm] <-> D-Glyceraldehyde [cytosol] | several | - | HOBPFJ_04925 | -
Sn-Glycerol 2-phosphate transport via ABC system (periplasm) | ATP [cytosol] + Glycerol 2-phosphate [periplasm] + H2O [cytosol] -> ADP [cytosol] + Glycerol 2-phosphate [cytosol] + H+ [cytosol] + Phosphate [cytosol] | several | - | HOBPFJ_00531 or HOBPFJ_00749 | -
Sn-Glycerol 3-phosphate transport via ABC system (periplasm) | ATP [cytosol] + Glycerol 3-phosphate [periplasm] + H2O [cytosol] -> ADP [cytosol] + Glycerol 3-phosphate [cytosol] + H+ [cytosol] + Phosphate [cytosol] | several | 3.6.3.20 | HOBPFJ_00531 or HOBPFJ_00569 or HOBPFJ_00749 | -
Glycerol-3-phosphate : phosphate antiporter (periplasm) | Glycerol 3-phosphate [periplasm] + Phosphate [cytosol] -> Glycerol 3-phosphate [cytosol] + Phosphate [periplasm] | several | - | HOBPFJ_03561 | -
D-glycerate transport via proton symport, reversible (periplasm) | (R)-Glycerate [periplasm] + H+ [periplasm] -> (R)-Glycerate [cytosol] + H+ [cytosol] | several | - | HOBPFJ_04652 | -
Glycolate transport via proton symport, reversible (periplasm) | Glycolate [periplasm] + H+ [periplasm] -> Glycolate [cytosol] + H+ [cytosol] | several | - | HOBPFJ_02936 | -
Glycolate transport via sodium symport (periplasm) | Glycolate [periplasm] + Sodium [periplasm] -> Glycolate [cytosol] + Sodium [cytosol] | several | - | HOBPFJ_05566 | -
Glycerol transport via channel (periplasm) | Glycerol [cytosol] <-> Glycerol [periplasm] | several | - | HOBPFJ_04925 (can also be spontaneous) | -
Glycine transport in via proton symport (periplasm) | Glycine [periplasm] + H+ [periplasm] -> Glycine [cytosol] + H+ [cytosol] | several | - | HOBPFJ_00155 | -
Glycine transport in via sodium symport (periplasm) | Glycine [periplasm] + Sodium [periplasm] -> Glycine [cytosol] + Sodium [cytosol] | several | - | HOBPFJ_03734 | -
Guanosine transport out via proton antiport (periplasm) | Guanosine [cytosol] + H+ [periplasm] -> Guanosine [periplasm] + H+ [cytosol] | several | - | HOBPFJ_01918 | -
Reduced glutathione via ABC system (periplasm) | ATP [cytosol] + Reduced glutathione [periplasm] + H2O [cytosol] -> ADP [cytosol] + Reduced glutathione [cytosol] + H+ [cytosol] + Phosphate [cytosol] | several | - | (HOBPFJ_01429 and HOBPFJ_02265 and HOBPFJ_05377) or (HOBPFJ_01429 and HOBPFJ_02265 and HOBPFJ_05374 and HOBPFJ_05377) | -
Guanine transport in via proton symport (periplasm) | Guanine [periplasm] + H+ [periplasm] -> Guanine [cytosol] + H+ [cytosol] | several | - | HOBPFJ_02017 | -
Guanine transport via diffusion (periplasm) | Guanine [periplasm] <-> Guanine [cytosol] | several | - | HOBPFJ_04467 | -
H2O transport via diffusion (periplasm) | H2O [periplasm] <-> H2O [cytosol] | several | - | HOBPFJ_02198 (can also be spontaneous) | -
Hydrogen transport diffusion (periplasm) | Hydrogen [periplasm] <-> Hydrogen [cytosol] | several | - | none (spontaneous) | -
S 3 Hydroxyacetylthio acid transport diffusion C40   periplasm | 3 Hydroxy 4 acetylthiobutanoic acid [periplasm] <-> 3 Hydroxy 4 acetylthiobutanoic acid [cytosol] | several | - | - | -
3-hydroxycinnamic acid transport via proton symport, reversible (periplasm) | 3-hydroxycinnamic acid [periplasm] + H+ [periplasm] -> 3-hydroxycinnamic acid [cytosol] + H+ [cytosol] | several | - | HOBPFJ_00199 or HOBPFJ_01687 | -
L-histidine transport via ABC system (periplasm) | ATP [cytosol] + H2O [cytosol] + L-Histidine [periplasm] -> ADP [cytosol] + H+ [cytosol] + L-Histidine [cytosol] + Phosphate [cytosol] | several | 3.6.3.21 | HOBPFJ_01734 or (HOBPFJ_04756 and HOBPFJ_05088 and HOBPFJ_05090) or (HOBPFJ_04756 and HOBPFJ_05088 and HOBPFJ_05090 and HOBPFJ_05091) or (HOBPFJ_04788 and HOBPFJ_04789 and HOBPFJ_04790 and HOBPFJ_04791) | -
L-histidine reversible transport via proton symport (periplasm) | H+ [periplasm] + L-Histidine [periplasm] -> H+ [cytosol] + L-Histidine [cytosol] | several | - | HOBPFJ_02519 or HOBPFJ_02849 | -
L-homoserineserine efflux via proton symport | H+ [periplasm] + L-Homoserine [cytosol] -> H+ [cytosol] + L-Homoserine [periplasm] | several | - | HOBPFJ_00255 or HOBPFJ_03584 | -
3-(3-hydroxyphenyl)propionate transport via proton symport, reversible (periplasm) | 3-(3-hydroxy-phenyl)propionate [periplasm] + H+ [periplasm] -> 3-(3-hydroxy-phenyl)propionate [cytosol] + H+ [cytosol] | several | - | HOBPFJ_00199 or HOBPFJ_01687 | -
Hypoxanthine transport in via proton symport (periplasm) | H+ [periplasm] + Hypoxanthine [periplasm] -> H+ [cytosol] + Hypoxanthine [cytosol] | several | - | HOBPFJ_02017 | -
Citrate transport via sodium symport  periplasm | Isocitrate [periplasm] + Sodium [periplasm] -> Isocitrate [cytosol] + Sodium [cytosol] | several | - | HOBPFJ_05215 and HOBPFJ_05216 and HOBPFJ_05217 | -
Isocitrate transport in via proton symport | H+ [periplasm] + Isocitrate [periplasm] -> H+ [cytosol] + Isocitrate [cytosol] | several | - | HOBPFJ_02012 or HOBPFJ_03922 | -
L-isoleucine transport via ABC system (periplasm) | ATP [cytosol] + H2O [cytosol] + L-Isoleucine [periplasm] -> ADP [cytosol] + H+ [cytosol] + L-Isoleucine [cytosol] + Phosphate [cytosol] | several | - | HOBPFJ_01636 or (HOBPFJ_01636 and HOBPFJ_01732) or (HOBPFJ_01632 and HOBPFJ_01634 and HOBPFJ_01636 and HOBPFJ_01732) or (HOBPFJ_01635 and HOBPFJ_01636 and HOBPFJ_01733 and HOBPFJ_01735) or (HOBPFJ_01636 and HOBPFJ_01732 and HOBPFJ_01733 and HOBPFJ_01735) or (HOBPFJ_04788 and HOBPFJ_04789 and HOBPFJ_04790 and HOBPFJ_04791) or (HOBPFJ_04355 and HOBPFJ_04356 and HOBPFJ_04357 and HOBPFJ_04358 and HOBPFJ_04359) or (HOBPFJ_05120 and HOBPFJ_05121 and HOBPFJ_05122 and HOBPFJ_05123 and HOBPFJ_05124) | -
L-isoleucine reversible transport via proton symport (periplasm) | H+ [periplasm] + L-Isoleucine [periplasm] -> H+ [cytosol] + L-Isoleucine [cytosol] | several | - | HOBPFJ_05577 | -
Indole transport via proton symport, irreversible (periplasm) | H+ [periplasm] + Indole [periplasm] -> H+ [cytosol] + Indole [cytosol] | several | - | HOBPFJ_00734 or HOBPFJ_00756 or (HOBPFJ_00733 and HOBPFJ_00734) or (HOBPFJ_00734 and HOBPFJ_04294) or (HOBPFJ_00733 and HOBPFJ_00734 and HOBPFJ_04294) | -
Inosine transport out via proton antiport (perisplasm) | H+ [periplasm] + Inosine [cytosol] -> H+ [cytosol] + Inosine [periplasm] | several | - | HOBPFJ_01918 | -
Isethionate transport via ABC system (periplasm) | ATP [cytosol] + H2O [cytosol] + Isethionic acid [periplasm] -> ADP [cytosol] + H+ [cytosol] + Isethionic acid [cytosol] + Phosphate [cytosol] | several | - | HOBPFJ_00218 or HOBPFJ_00219 or (HOBPFJ_00218 and HOBPFJ_00219) or (HOBPFJ_00218 and HOBPFJ_03950) or (HOBPFJ_03949 and HOBPFJ_03950) or (HOBPFJ_03530 and HOBPFJ_03531 and HOBPFJ_03533) | -
KDO(2)-lipid IV A transport via ABC system (periplasm) | ATP [cytosol] + H2O [cytosol] + KDO(2)-lipid IV(A) [cytosol] -> ADP [cytosol] + H+ [cytosol] + KDO(2)-lipid IV(A) [periplasm] + Phosphate [cytosol] | several | - | HOBPFJ_02197 or HOBPFJ_05312 | -
L-cysteate transport via ABC system (periplasm) | L-Cysteate [periplasm] + ATP [cytosol] + H2O [cytosol] -> L-Cysteate [cytosol] + ADP [cytosol] + H+ [cytosol] + Phosphate [cytosol] | several | - | HOBPFJ_03949 and HOBPFJ_03950 | -
L-leucine transport via ABC system (periplasm) | ATP [cytosol] + H2O [cytosol] + L-Leucine [periplasm] -> ADP [cytosol] + H+ [cytosol] + L-Leucine [cytosol] + Phosphate [cytosol] | several | - | HOBPFJ_01636 or HOBPFJ_01734 or (HOBPFJ_01636 and HOBPFJ_01732) or (HOBPFJ_01632 and HOBPFJ_01634 and HOBPFJ_01636 and HOBPFJ_01732) or (HOBPFJ_01635 and HOBPFJ_01636 and HOBPFJ_01733 and HOBPFJ_01735) or (HOBPFJ_01636 and HOBPFJ_01732 and HOBPFJ_01733 and HOBPFJ_01735) or (HOBPFJ_04788 and HOBPFJ_04789 and HOBPFJ_04790 and HOBPFJ_04791) or (HOBPFJ_04355 and HOBPFJ_04356 and HOBPFJ_04357 and HOBPFJ_04358 and HOBPFJ_04359) or (HOBPFJ_05120 and HOBPFJ_05121 and HOBPFJ_05122 and HOBPFJ_05123 and HOBPFJ_05124) | -
L-leucine reversible transport via proton symport (periplasm) | H+ [periplasm] + L-Leucine [periplasm] -> H+ [cytosol] + L-Leucine [cytosol] | several | - | HOBPFJ_05577 | -
L-lactate reversible transport via proton symport (periplasm) | H+ [periplasm] + L-Lactate [periplasm] -> H+ [cytosol] + L-Lactate [cytosol] | several | - | HOBPFJ_02936 | -
Maltohexaose transport via ABC system (periplasm) | ATP [cytosol] + H2O [cytosol] + Maltohexaose [periplasm] -> ADP [cytosol] + H+ [cytosol] + Maltohexaose [cytosol] + Phosphate [cytosol] | several | - | HOBPFJ_00749 | -
Maltose transport via ABC system (periplasm) | ATP [cytosol] + H2O [cytosol] + Maltose [periplasm] -> ADP [cytosol] + H+ [cytosol] + Maltose [cytosol] + Phosphate [cytosol] | several | 3.6.3.19 | HOBPFJ_00749 | -
Maltose transport via PEP:Pyr PTS (periplasm) | Maltose [periplasm] + Phosphoenolpyruvate [cytosol] -> Maltose 6'-phosphate [cytosol] + Pyruvate [cytosol] | several | - | HOBPFJ_04676 or (HOBPFJ_03494 and HOBPFJ_04676) | -
Malate transport via proton symport (2 H) (periplasm) | 2 H+ [periplasm] + L-Malate [periplasm] -> 2 H+ [cytosol] + L-Malate [cytosol] | several | - | HOBPFJ_01332 or HOBPFJ_02388 | -
D-mannose transport via PEP:Pyr PTS (periplasm) | D-Mannose [periplasm] + Phosphoenolpyruvate [cytosol] -> D-Mannose 6-phosphate [cytosol] + Pyruvate [cytosol] | several | - | HOBPFJ_04676 or (HOBPFJ_03494 and HOBPFJ_04676) | -